KBase model GCF_001482385.1: Exchange and demand reactions
Organism: Pseudoalteromonas rubra
52 reactions.

Boundary reactions, extracellular space, leaves the system: CO2; Vitamin B12r; L-Arginine; Butyrate; Glycine; Galactose; L-Serine; (R)-3-Hydroxybutanoate; Ornithine; Amylotriose; BET; L-Lysine; Cytosine; L-Lactate; Maltose; ocdca; HYXN; L-Tyrosine; Uracil; Palmitate; Acetoacetate; Xylose; Choline; Maltohexaose; 4-Hydroxy-benzylalcohol; Cbl; Myristic acid; L-Glutamate; PPi; Vitamin B12; L-Proline.
Boundary reactions, extracellular space, both ways: Fe2+; Co2+; Mg; Cl-; Mn2+; Zn2+; fe3; D-Glucose; NH3; Na+; Phosphate; Ca2+; K+; O2; H+; H2O; Cu2+; Sulfate.
Boundary reactions, cytosol, leaves the system: glycogen(n-1); S-Adenosyl-4-methylthio-2-oxobutanoate; Biomass.